Lactobacillus johnsonii strain 117q (Tjmoutinho/Lactobacillus): Alanine, aspartate and glutamate metabolism
Organism: Lactobacillus johnsonii
9 reactions and 8 genes.
The model file names no subsystems; reactions are grouped by the subsystem or pathway that their identifiers have in BiGG, VMH, KEGG or MetaCyc, so a group may be only a fragment of its pathway.

1. Succinate-semialdehyde:NADP+ oxidoreductase, EC 1.2.1.16, 1.2.1.79
   H2O + NADP + 4-Oxobutanoate → NADPH + Succinate + 2 H+  (cytosol)
   Genes: 33959_._331_._peg_._357

2. N-Acetyl-L-aspartate amidohydrolase, EC 3.5.1.15
   H2O + N-Acetyl-L-aspartate ⇌ Acetate + L-Aspartate  (cytosol)
   Genes: 33959_._331_._peg_._754

3. L-aspartate:L-glutamine amido-ligase (AMP-forming), EC 6.3.5.4
   H2O + ATP + L-Aspartate + L-Glutamine → PPi + AMP + L-Glutamate + 2 H+ + L-Asparagine  (cytosol)
   Genes: 33959_._331_._peg_._153

4. L-Glutamate:ammonia ligase (ADP-forming), EC 6.3.1.2
   ATP + NH3 + L-Glutamate → ADP + Phosphate + L-Glutamine + H+  (cytosol)
   Genes: 33959_._331_._peg_._594

5. L-Glutamine amidohydrolase, EC 3.5.1.2, 3.5.1.38, 6.3.5.4
   H2O + L-Glutamine → NH3 + L-Glutamate  (cytosol)
   Genes: 33959_._331_._peg_._48

6. L-Aspartate:2-oxoglutarate aminotransferase, EC 2.6.1.1
   2-Oxoglutarate + L-Aspartate ⇌ L-Glutamate + Oxaloacetate  (cytosol)
   Genes: 33959_._331_._peg_._477

7. L-Aspartate:ammonia ligase (AMP-forming), EC 6.3.1.1, 6.3.5.4
   ATP + NH3 + L-Aspartate → PPi + AMP + 2 H+ + L-Asparagine  (cytosol)
   Genes: 33959_._331_._peg_._1268

8. Succinate-semialdehyde:NAD+ oxidoreductase, EC 1.2.1.16, 1.2.1.24
   H2O + NAD + 4-Oxobutanoate → NADH + Succinate + 2 H+  (cytosol)
   Genes: 33959_._331_._peg_._357

9. Carbon-dioxide:ammonia ligase (ADP-forming,carbamate-phosphorylating), EC 6.3.4.16, 6.3.4.16-
   H2O + 2 ATP + CO2 + NH3 ⇌ 2 ADP + Phosphate + 3 H+ + Carbamoylphosphate  (cytosol)
   Genes: 33959_._331_._peg_._1221

Genes: 33959_._331_._peg_._357, 33959_._331_._peg_._153, 33959_._331_._peg_._754, 33959_._331_._peg_._1268, 33959_._331_._peg_._594, 33959_._331_._peg_._1221, 33959_._331_._peg_._48, 33959_._331_._peg_._477